# Metabolic pathways - Paraburkholderia megapolitana (part 6 of 10)
KEGG pathway pmeg01100
Organism: Paraburkholderia megapolitana (Prokaryotes > Bacteria > Betaproteobacteria > Paraburkholderia)
Derived from the reference map by orthology, which does not show that the pathway is active here.

GABA biosynthesis, prokaryotes, putrescine => GABA (module M00136, partly present):
3) gamma-Glutamyl-gamma-aminobutyraldehyde <=> 4-(L-gamma-Glutamylamino)butanoate. gamma-Glutamyl-gamma-aminobutyraldehyde + NAD+ + H2O <=> 4-(L-gamma-Glutamylamino)butanoate + NADH + H+ (R07417, EC 1.2.1.99). Catalysed by 4-(gamma-glutamylamino)butanal dehydrogenase: FNZ07_01300. Alternatively: gamma-Glutamyl-gamma-aminobutyraldehyde + NADP+ + H2O <=> 4-(L-gamma-Glutamylamino)butanoate + NADPH + H+ (R07418, EC 1.2.1.99). Catalysed by 4-(gamma-glutamylamino)butanal dehydrogenase: FNZ07_01300.
4) 4-(L-gamma-Glutamylamino)butanoate <=> 4-Aminobutanoate. Reaction R07419. No gene is listed for this step.

C1-unit interconversion, prokaryotes (module M00140, partly present):
1) Tetrahydrofolate <=> 5,10-Methylenetetrahydrofolate. Reaction R00945 (FNZ07_10350, FNZ07_16605), as in step 4 of module M00975.
2) 5,10-Methylenetetrahydrofolate <=> 5,10-Methenyltetrahydrofolate. 5,10-Methylenetetrahydrofolate + NADP+ <=> 5,10-Methenyltetrahydrofolate + NADPH (R01220, EC 1.5.1.5). Catalysed by methylenetetrahydrofolate dehydrogenase (NADP+) / methenyltetrahydrofolate cyclohydrolase: FNZ07_20225, folD (FNZ07_25450).
3) 5,10-Methenyltetrahydrofolate <=> 10-Formyltetrahydrofolate. 5,10-Methenyltetrahydrofolate + H2O <=> 10-Formyltetrahydrofolate + H+ (R01655, EC 3.5.4.9). Catalysed by methylenetetrahydrofolate dehydrogenase (NADP+) / methenyltetrahydrofolate cyclohydrolase: FNZ07_20225, folD.
4) 10-Formyltetrahydrofolate <=> Tetrahydrofolate. Reaction R00943. No gene is listed for this step.

Isoleucine biosynthesis, pyruvate => 2-oxobutanoate (module M00535, partly present):
1) Pyruvate <=> (R)-2-Methylmalate. Reaction R07399. No gene is listed for this step.
2) (R)-2-Methylmalate <=> 2-Methylmaleate. (R)-2-Methylmalate <=> 2-Methylmaleate + H2O (R03896, EC 4.2.1.35). Catalysed by 3-isopropylmalate/(R)-2-methylmalate dehydratase large subunit: leuC; 3-isopropylmalate/(R)-2-methylmalate dehydratase small subunit: leuD.
3) 2-Methylmaleate <=> D-erythro-3-Methylmalate. 2-Methylmaleate + H2O <=> D-erythro-3-Methylmalate (R03898, EC 4.2.1.35). Catalysed by 3-isopropylmalate/(R)-2-methylmalate dehydratase large subunit: leuC; 3-isopropylmalate/(R)-2-methylmalate dehydratase small subunit: leuD.
4) D-erythro-3-Methylmalate <=> 2-Oxobutanoate. 2-Oxobutanoate + CO2 + NADH + H+ <=> D-erythro-3-Methylmalate + NAD+ (R00994, EC 1.1.1.85). Catalysed by 3-isopropylmalate dehydrogenase: leuB.

Nicotinate degradation, nicotinate => fumarate (module M00622, partly present):
1) Nicotinate <=> 6-Hydroxynicotinate. Nicotinate + H2O + 2 Ferricytochrome <=> 6-Hydroxynicotinate + 2 Ferrocytochrome + 2 H+ (R09473, EC 1.17.2.1). Catalysed by nicotinate dehydrogenase subunit A: FNZ07_07700, FNZ07_24550; nicotinate dehydrogenase subunit B: FNZ07_07705, FNZ07_24545.
2) 6-Hydroxynicotinate <=> 2,5-Dihydroxypyridine. 6-Hydroxynicotinate + NADH + Oxygen + H+ <=> 2,5-Dihydroxypyridine + NAD+ + CO2 + H2O (R08764, EC 1.14.13.114). Catalysed by 6-hydroxynicotinate 3-monooxygenase: FNZ07_29050.
3) 2,5-Dihydroxypyridine <=> N-Formylmaleamic acid. Reaction R09125. No gene is listed for this step.
4) N-Formylmaleamic acid <=> Maleamate. Reaction R09126. No gene is listed for this step.
5) Maleamate <=> Maleic acid. Reaction R03540. No gene is listed for this step.
6) Maleic acid <=> Fumarate (R01087, EC 5.2.1.1). Catalysed by maleate isomerase: FNZ07_24210.

Galacturonate degradation, bacteria, galacturonate => pyruvate + glyceraldehyde-3P (module M00631, partly present):
1) D-Galacturonate <=> D-Tagaturonate. Reaction R01983. No gene is listed for this step.
2) D-Tagaturonate <=> D-Altronate. Reaction R02555. No gene is listed for this step.
3) D-Altronate <=> 2-Dehydro-3-deoxy-D-gluconate. D-Altronate <=> 2-Dehydro-3-deoxy-D-gluconate + H2O (R01540, EC 4.2.1.7). Catalysed by altronate dehydratase small subunit: FNZ07_05750; altronate dehydratase large subunit: FNZ07_05755.
4) 2-Dehydro-3-deoxy-D-gluconate <=> 2-Dehydro-3-deoxy-6-phospho-D-gluconate. ATP + 2-Dehydro-3-deoxy-D-gluconate <=> ADP + 2-Dehydro-3-deoxy-6-phospho-D-gluconate (R01541, EC 2.7.1.45). Catalysed by 2-dehydro-3-deoxygluconokinase: FNZ07_24090.
5) 2-Dehydro-3-deoxy-6-phospho-D-gluconate <=> Pyruvate + D-Glyceraldehyde 3-phosphate. Reaction R05605 (eda), as in step 4 of module M00008.

dTDP-L-Rha biosynthesis, Glc-1P => dTDP-L-Rha (module M00793, partly present):
1) D-Glucose 1-phosphate <=> dTDP-glucose. dTTP + D-Glucose 1-phosphate <=> Diphosphate + dTDP-glucose (R02328, EC 2.7.7.24). Catalysed by glucose-1-phosphate thymidylyltransferase: rfbA (FNZ07_18125).
2) dTDP-glucose <=> dTDP-4-oxo-6-deoxy-D-glucose. dTDP-glucose <=> dTDP-4-oxo-6-deoxy-D-glucose + H2O (R06513, EC 4.2.1.46). Catalysed by dTDP-glucose 4,6-dehydratase: rfbB (FNZ07_18120), FNZ07_18195.
3) dTDP-4-oxo-6-deoxy-D-glucose <=> dTDP-4-dehydro-beta-L-rhamnose (R06514, EC 5.1.3.13). Catalysed by dTDP-4-dehydrorhamnose 3,5-epimerase: rfbC (FNZ07_18130).
4) dTDP-4-dehydro-beta-L-rhamnose <=> dTDP-L-rhamnose. Reaction R02777. No gene is listed for this step.

Thiamine salvage pathway, HMP/HET => TMP (module M00899, partly present):
1) 5-(2-Hydroxyethyl)-4-methylthiazole <=> 4-Methyl-5-(2-phosphooxyethyl)thiazole. Reaction R04448. No gene is listed for this step.
2) New starting compound: 4-Amino-5-hydroxymethyl-2-methylpyrimidine <=> 4-Amino-2-methyl-5-(phosphooxymethyl)pyrimidine. ATP + 4-Amino-5-hydroxymethyl-2-methylpyrimidine <=> ADP + 4-Amino-2-methyl-5-(phosphooxymethyl)pyrimidine (R03471, EC 2.7.1.49). Catalysed by hydroxymethylpyrimidine/phosphomethylpyrimidine kinase: FNZ07_18060, thiD.
3) 4-Amino-2-methyl-5-(phosphooxymethyl)pyrimidine <=> 4-Amino-5-hydroxymethyl-2-methylpyrimidine diphosphate. Reaction R04509 (FNZ07_18060, thiD), as in step 7 of module M00895.
4) 4-Amino-5-hydroxymethyl-2-methylpyrimidine diphosphate + 4-Methyl-5-(2-phosphooxyethyl)thiazole <=> Thiamin monophosphate. 4-Amino-5-hydroxymethyl-2-methylpyrimidine diphosphate + 4-Methyl-5-(2-phosphooxyethyl)thiazole <=> Diphosphate + Thiamin monophosphate (R03223, EC 2.5.1.3). Catalysed by thiamine-phosphate pyrophosphorylase: thiE.

C10-C20 isoprenoid biosynthesis, bacteria (module M00364, partly present):
1) Dimethylallyl diphosphate + Isopentenyl diphosphate <=> Geranyl diphosphate. Dimethylallyl diphosphate + Isopentenyl diphosphate <=> Diphosphate + Geranyl diphosphate (R01658, EC 2.5.1.1). Catalysed by farnesyl diphosphate synthase: FNZ07_06485.
2) Geranyl diphosphate + Isopentenyl diphosphate <=> trans,trans-Farnesyl diphosphate. Geranyl diphosphate + Isopentenyl diphosphate <=> Diphosphate + trans,trans-Farnesyl diphosphate (R02003, EC 2.5.1.10). Catalysed by farnesyl diphosphate synthase: FNZ07_06485.
3) trans,trans-Farnesyl diphosphate + Isopentenyl diphosphate <=> Geranylgeranyl diphosphate. Reaction R02061. No gene is listed for this step.

Galactose degradation, Leloir pathway, galactose => alpha-D-glucose-1P (module M00632, partly present):
1) D-Galactose <=> alpha-D-Galactose (R10619, EC 5.1.3.3). Catalysed by aldose 1-epimerase: FNZ07_14220, FNZ07_15845, FNZ07_23710.
2) alpha-D-Galactose <=> alpha-D-Galactose 1-phosphate. Reaction R01092. No gene is listed for this step.
3) alpha-D-Galactose 1-phosphate + UDP-glucose <=> UDP-alpha-D-galactose + D-Glucose 1-phosphate. Reaction R00955. No gene is listed for this step.
4) UDP-alpha-D-galactose <=> UDP-glucose. UDP-glucose <=> UDP-alpha-D-galactose (R00291, EC 5.1.3.2). Catalysed by UDP-glucose 4-epimerase: galE (FNZ07_18375).

Glycogen degradation, glycogen => glucose-6P (module M00855, partly present):
1) Starch <=> D-Glucose 1-phosphate. Starch + Orthophosphate <=> Amylose + D-Glucose 1-phosphate (R02111, EC 2.4.1.1). Catalysed by glycogen phosphorylase: FNZ07_02230; 4-alpha-glucanotransferase: malQ (FNZ07_06260).
2) D-Glucose 1-phosphate <=> D-Glucose 6-phosphate (R08639, EC 5.4.2.2). Catalysed by phosphomannomutase / phosphoglucomutase: FNZ07_18395.

Lipoic acid biosynthesis, plants and bacteria, octanoyl-ACP => dihydrolipoyl-E2/H (module M00881, partly present):
1) Octanoyl-[acp] <=> [Lipoyl-carrier protein E2]-N6-octanoyl-L-lysine. Octanoyl-[acp] + Lipoyl-carrier protein E2 <=> [Lipoyl-carrier protein E2]-N6-octanoyl-L-lysine + Acyl-carrier protein (R12427, EC 2.3.1.181). Catalysed by lipoyl(octanoyl) transferase: lipB (FNZ07_15110).
2) [Lipoyl-carrier protein E2]-N6-octanoyl-L-lysine <=> Enzyme N6-(dihydrolipoyl)lysine. Reaction R12423. No gene is listed for this step.
3) From the substrate of step 1: Octanoyl-[acp] <=> [Glycine cleavage system H]-N6-octanoyl-L-lysine. Octanoyl-[acp] + Glycine cleavage system H <=> [Glycine cleavage system H]-N6-octanoyl-L-lysine + Acyl-carrier protein (R12428, EC 2.3.1.181). Catalysed by lipoyl(octanoyl) transferase: lipB.
4) [Glycine cleavage system H]-N6-octanoyl-L-lysine <=> Dihydrolipoylprotein. Reaction R12424. No gene is listed for this step.

Dimethylsulfoniopropionate (DMSP) degradation, demethylation pathway, DMSP => methanethiol (module M00990, partly present):
1) S,S-Dimethyl-beta-propiothetin <=> 3-(Methylthio)propanoate. Reaction R10333. No gene is listed for this step.
2) 3-(Methylthio)propanoate <=> 3-(Methylthio)propanoyl-CoA. ATP + 3-(Methylthio)propanoate + CoA <=> AMP + Diphosphate + 3-(Methylthio)propanoyl-CoA (R10820, EC 6.2.1.44). Catalysed by 3-(methylthio)propionyl---CoA ligase: FNZ07_07395, FNZ07_22730.
3) 3-(Methylthio)propanoyl-CoA <=> 3-(Methylthio)acryloyl-CoA. 3-(Methylthio)propanoyl-CoA + Acceptor <=> 3-(Methylthio)acryloyl-CoA + Reduced acceptor (R11130, EC 1.3.99.41). Catalysed by 3-(methylsulfanyl)propanoyl-CoA dehydrogenase: FNZ07_24450, FNZ07_27875, FNZ07_30525.
4) 3-(Methylthio)acryloyl-CoA <=> Methanethiol + Acetaldehyde. Reaction R10936. No gene is listed for this step.

Further reactions:
* 3-Oxopropanoate <=> 3-Hydroxypropanoate. 3-Hydroxypropanoate + NADP+ <=> 3-Oxopropanoate + NADPH + H+ (R09289, EC 1.1.1.-). Catalysed by 3-hydroxy acid dehydrogenase / malonic semialdehyde reductase: ydfG (FNZ07_16600).
* 3-Hydroxypropionyl-CoA <=> Propenoyl-CoA. 3-Hydroxypropionyl-CoA <=> Propenoyl-CoA + H2O (R03045, EC 4.2.1.17). Catalysed by enoyl-CoA hydratase: FNZ07_30985.
* 3-Methylfumaryl-CoA <=> (3S)-Citramalyl-CoA. 3-Methylfumaryl-CoA + H2O <=> (3S)-Citramalyl-CoA (R09282, EC 4.2.1.153). Catalysed by 3-methylfumaryl-CoA hydratase: FNZ07_05305.
* trans,trans-Farnesyl diphosphate <=> Presqualene diphosphate. 2 trans,trans-Farnesyl diphosphate <=> Diphosphate + Presqualene diphosphate (R00702, EC 2.5.1.21). Catalysed by farnesyl-diphosphate farnesyltransferase: FNZ07_32035.
* Presqualene diphosphate <=> Squalene. Presqualene diphosphate + NADPH + H+ <=> Diphosphate + Squalene + NADP+ (R02872, EC 2.5.1.21). Catalysed by farnesyl-diphosphate farnesyltransferase: FNZ07_32035.
* 3-Oxo-OPC8-CoA <=> OPC6-CoA. OPC6-CoA + Acetyl-CoA <=> CoA + 3-Oxo-OPC8-CoA (R07891, EC 2.3.1.16). Catalysed by acetyl-CoA acyltransferase: FNZ07_22745, FNZ07_30515.
* 3-Oxo-OPC6-CoA <=> OPC4-CoA. OPC4-CoA + Acetyl-CoA <=> CoA + 3-Oxo-OPC6-CoA (R07895, EC 2.3.1.16). Catalysed by acetyl-CoA acyltransferase: FNZ07_22745, FNZ07_30515.
* 3-Oxo-OPC4-CoA <=> (+)-7-Isojasmonic acid CoA. (+)-7-Isojasmonic acid CoA + Acetyl-CoA <=> CoA + 3-Oxo-OPC4-CoA (R07899, EC 2.3.1.16). Catalysed by acetyl-CoA acyltransferase: FNZ07_22745, FNZ07_30515.
* Acetoacetyl-CoA <=> (R)-3-Hydroxybutanoyl-CoA. (R)-3-Hydroxybutanoyl-CoA + NADP+ <=> Acetoacetyl-CoA + NADPH + H+ (R01977, EC 1.1.1.36). Catalysed by acetoacetyl-CoA reductase: FNZ07_07860, FNZ07_22335.
* 2-Oxoglutarate <=> L-Glutamate. L-Glutamate + NADP+ + H2O <=> 2-Oxoglutarate + Ammonia + NADPH + H+ (R00248, EC 1.4.1.13, 1.4.1.3). Catalysed by glutamate dehydrogenase (NAD(P)+): FNZ07_16000; glutamate synthase (NADPH) large chain: FNZ07_31555; glutamate synthase (NADPH) small chain: FNZ07_31550.
* D-Erythrose 4-phosphate + Glycerone phosphate <=> Sedoheptulose 1,7-bisphosphate. Sedoheptulose 1,7-bisphosphate <=> Glycerone phosphate + D-Erythrose 4-phosphate (R01829, EC 4.1.2.13). Catalysed by fructose-bisphosphate aldolase, class I: FNZ07_00945; fructose-bisphosphate aldolase, class II: FNZ07_29970.
* 5'-Methylthioadenosine <=> 5-Methylthio-D-ribose. 5'-Methylthioadenosine + H2O <=> Adenine + 5-Methylthio-D-ribose (R01401, EC 3.2.2.9). Catalysed by adenosylhomocysteine nucleosidase: FNZ07_26945.
* 5'-Methylthioadenosine <=> S-Methyl-5-thio-D-ribose 1-phosphate. 5'-Methylthioadenosine + Orthophosphate <=> Adenine + S-Methyl-5-thio-D-ribose 1-phosphate (R01402, EC 2.4.2.28). Catalysed by purine-nucleoside/S-methyl-5'-thioadenosine phosphorylase / adenosine deaminase: pgeF.
* 4-Methylthio-2-oxobutanoic acid <=> L-Methionine. 4-Methylthio-2-oxobutanoic acid + L-Glutamate <=> L-Methionine + 2-Oxoglutarate (R07396, EC 2.6.1.57). Catalysed by aromatic-amino-acid transaminase: FNZ07_20055.
* Geranylgeranyl diphosphate <=> Prephytoene diphosphate. 2 Geranylgeranyl diphosphate <=> Diphosphate + Prephytoene diphosphate (R02065, EC 2.5.1.32). Catalysed by 15-cis-phytoene synthase: FNZ07_22495.
* Prephytoene diphosphate <=> 15-cis-Phytoene. Prephytoene diphosphate <=> Diphosphate + 15-cis-Phytoene (R04218, EC 2.5.1.32). Catalysed by 15-cis-phytoene synthase: FNZ07_22495.
* trans-Anhydromevalonate 5-phosphate <=> Isopentenyl phosphate. trans-Anhydromevalonate 5-phosphate <=> Isopentenyl phosphate + CO2 (R12895, EC 4.1.1.126). Catalysed by flavin prenyltransferase: FNZ07_31180.
* Phosphoenolpyruvate <=> Pyruvate. ATP + Pyruvate <=> ADP + Phosphoenolpyruvate (R00200, EC 2.7.1.40). Catalysed by pyruvate kinase: pyk (FNZ07_29975).
* (5S,6S)-6-Amino-5-hydroxycyclohexa-1,3-diene-1-carboxylate <=> (1R,6S)-6-Amino-5-oxocyclohex-2-ene-1-carboxylate (R09707, EC 5.3.3.17). Catalysed by trans-2,3-dihydro-3-hydroxyanthranilate isomerase: FNZ07_04480.
* 5-Aminopentanoate <=> 5-Oxopentanoate. 5-Aminopentanoate + 2-Oxoglutarate <=> 5-Oxopentanoate + L-Glutamate (R02274, EC 2.6.1.48). Catalysed by 4-aminobutyrate aminotransferase / (S)-3-amino-2-methylpropionate transaminase / 5-aminovalerate transaminase: FNZ07_24535.
* 5-Oxopentanoate <=> Glutarate. 5-Oxopentanoate + NAD+ + H2O <=> Glutarate + NADH + H+ (R02401, EC 1.2.1.20). Catalysed by succinate-semialdehyde dehydrogenase / glutarate-semialdehyde dehydrogenase: gabD, FNZ07_05675, FNZ07_06735.
* Glutaryl-CoA <=> Crotonoyl-CoA. Glutaryl-CoA + Electron-transferring flavoprotein <=> Crotonoyl-CoA + Reduced electron-transferring flavoprotein + CO2 (R02488, EC 1.3.8.6). Catalysed by glutaryl-CoA dehydrogenase: FNZ07_16660.
* Isochorismate <=> 2-Succinyl-5-enolpyruvyl-6-hydroxy-3-cyclohexene-1-carboxylate. Isochorismate + 2-Oxoglutarate <=> 2-Succinyl-5-enolpyruvyl-6-hydroxy-3-cyclohexene-1-carboxylate + CO2 (R08165, EC 2.2.1.9). Catalysed by 2-succinyl-5-enolpyruvyl-6-hydroxy-3-cyclohexene-1-carboxylate synthase: menD (FNZ07_07405).
* L-Lysine <=> D-Lysine (R00460, EC 5.1.1.10). Catalysed by amino-acid racemase: FNZ07_25535.
* D-Lysine <=> 6-Amino-2-oxohexanoate (R13034). Catalysed by D-lysine oxidase: FNZ07_06665.
* Delta1-Piperideine-2-carboxylate <=> L-Pipecolate. L-Pipecolate + NADP+ <=> Delta1-Piperideine-2-carboxylate + NADPH + H+ (R02203, EC 1.5.1.1). Catalysed by 1-piperideine-2-carboxylate/1-pyrroline-2-carboxylate reductase [NAD(P)H]: FNZ07_10020.
* L-2-Aminoadipate 6-semialdehyde <=> L-2-Aminoadipate (R13037). Catalysed by L-aminoadipate-semialdehyde dehydrogenase: FNZ07_06860.
* L-2-Aminoadipate <=> 2-Oxoadipate. L-2-Aminoadipate + 2-Oxoglutarate <=> 2-Oxoadipate + L-Glutamate (R01939, EC 2.6.1.39). Catalysed by 2-aminoadipate transaminase: FNZ07_06870, FNZ07_19165.
* D-Glycerate <=> 2-Phospho-D-glycerate. D-Glycerate + ATP <=> 2-Phospho-D-glycerate + ADP (R08572, EC 2.7.1.165). Catalysed by glycerate 2-kinase: FNZ07_22535.
* D-Ribulose 1-phosphate <=> Glycerone phosphate. D-Ribulose 1-phosphate <=> Glycerone phosphate + Glycolaldehyde (R12696, EC 4.1.2.17). Catalysed by L-fuculose-phosphate aldolase: FNZ07_02855.
* Demethylmenaquinol <=> Menaquinol. Demethylmenaquinol + S-Adenosyl-L-methionine <=> Menaquinol + S-Adenosyl-L-homocysteine (R09736, EC 2.1.1.163). Catalysed by demethylmenaquinone methyltransferase / 2-methoxy-6-polyprenyl-1,4-benzoquinol methylase: ubiE.
* Xylitol <=> D-Xylulose. Xylitol + NAD+ <=> D-Xylulose + NADH + H+ (R01896, EC 1.1.1.9). Catalysed by D-xylulose reductase: FNZ07_30215.
* D-Xylulose <=> D-Xylulose 5-phosphate. ATP + D-Xylulose <=> ADP + D-Xylulose 5-phosphate (R01639, EC 2.7.1.17). Catalysed by xylulokinase: xylB (FNZ07_29800), xylB (FNZ07_30230).
* trans-Cinnamate <=> cis-3-(3-Carboxyethenyl)-3,5-cyclohexadiene-1,2-diol. trans-Cinnamate + Oxygen + NADH + H+ <=> cis-3-(3-Carboxyethenyl)-3,5-cyclohexadiene-1,2-diol + NAD+ (R06783, EC 1.14.12.19). Catalysed by 3-phenylpropionate/trans-cinnamate dioxygenase ferredoxin reductase component: FNZ07_31960.
* trans-3-Hydroxycinnamate <=> trans-2,3-Dihydroxycinnamate. trans-3-Hydroxycinnamate + Oxygen + NADH + H+ <=> trans-2,3-Dihydroxycinnamate + H2O + NAD+ (R06787, EC 1.14.13.127). Catalysed by 3-(3-hydroxy-phenyl)propionate hydroxylase: FNZ07_03340.
* p-Tolualdehyde <=> Toluate. p-Tolualdehyde + NADP+ + H2O <=> Toluate + NADPH + H+ (R05289, EC 1.2.1.28). Catalysed by benzaldehyde dehydrogenase (NAD): FNZ07_01895, FNZ07_08835.
* 2-Methylbenzaldehyde <=> o-Toluate. 2-Methylbenzaldehyde + NADP+ + H2O <=> o-Toluate + NADPH + H+ (R05663, EC 1.2.1.28). Catalysed by benzaldehyde dehydrogenase (NAD): FNZ07_01895, FNZ07_08835.
* 3-Methylbenzaldehyde <=> m-Methylbenzoate. 3-Methylbenzaldehyde + NADP+ + H2O <=> m-Methylbenzoate + NADPH + H+ (R05664, EC 1.2.1.28). Catalysed by benzaldehyde dehydrogenase (NAD): FNZ07_01895, FNZ07_08835.
* Coproporphyrin III <=> Fe-coproporphyrin III. Fe-coproporphyrin III + 2 H+ <=> Coproporphyrin III + Fe2+ (R11329, EC 4.99.1.9). Catalysed by protoporphyrin/coproporphyrin ferrochelatase: FNZ07_16350.
* L-Galactose <=> L-Galactono-1,4-lactone. L-Galactose + NAD+ <=> L-Galactono-1,4-lactone + NADH + H+ (R07675, EC 1.1.1.122). Catalysed by D-threo-aldose 1-dehydrogenase: FNZ07_05760, FNZ07_07190.
* Oxaloacetate <=> L-Aspartate. L-Aspartate + 2-Oxoglutarate <=> Oxaloacetate + L-Glutamate (R00355, EC 2.6.1.1). Catalysed by aspartate aminotransferase: FNZ07_05575.
* Pyruvate <=> L-Alanine. L-Alanine + 2-Oxoglutarate <=> Pyruvate + L-Glutamate (R00258, EC 2.6.1.2). Catalysed by alanine-synthesizing transaminase: FNZ07_22155.
* N-Acetyl-L-citrulline <=> L-Citrulline. N-Acetyl-L-citrulline + H2O <=> Acetate + L-Citrulline (R09107, EC 3.5.1.16). Catalysed by acetylornithine deacetylase: argE.
* Anthraniloyl-CoA <=> 2-Methylquinolin-4-ol. Anthraniloyl-CoA + 2 Malonyl-CoA <=> 2-Methylquinolin-4-ol + 3 CO2 + 3 CoA (R12049, EC 2.3.1.-). Catalysed by acyl carrier protein: FNZ07_23580, acpP (FNZ07_27505), FNZ07_28225, FNZ07_28230.
* Indoleglycerol phosphate <=> Indole. Indoleglycerol phosphate <=> Indole + D-Glyceraldehyde 3-phosphate (R02340, EC 4.2.1.20). Catalysed by tryptophan synthase alpha chain: FNZ07_06135; tryptophan synthase beta chain: trpB.
* Acetate <=> Acetyl phosphate. ATP + Acetate <=> ADP + Acetyl phosphate (R00315, EC 2.7.2.1). Catalysed by acetate kinase: FNZ07_07945.
* Acetate <=> Acetyl-CoA. ATP + Acetate + CoA <=> AMP + Diphosphate + Acetyl-CoA (R00235, EC 6.2.1.1). Catalysed by acetyl-CoA synthetase: FNZ07_00830, acs (FNZ07_20150).
* 5,10-Methylenetetrahydrofolate <=> 5-Methyltetrahydrofolate. 5-Methyltetrahydrofolate + NAD+ <=> 5,10-Methylenetetrahydrofolate + NADH + H+ (R07168, EC 1.5.1.54). Catalysed by methylenetetrahydrofolate reductase (NADH): metF (FNZ07_32380).
* L-4-Hydroxyphenylglycine + L-Arginine + L-Serine <=> Nocardicin G. 5 ATP + 3 L-4-Hydroxyphenylglycine + L-Arginine + L-Serine + H2O <=> 5 AMP + 5 Diphosphate + Nocardicin G + L-4-Hydroxyphenylglycyl-L-arginine (R10880). Catalysed by MbtH protein: FNZ07_17525.
* 5-Aminopentanal <=> 5-Aminopentanoate. 5-Aminopentanal + NAD+ + H2O <=> 5-Aminopentanoate + NADH + H+ (R12215, EC 1.2.1.19). Catalysed by aminobutyraldehyde dehydrogenase: FNZ07_17485.
* Phosphoenolpyruvate <=> 3-Phosphonopyruvate (R00661, EC 5.4.2.9). Catalysed by phosphoenolpyruvate phosphomutase: aepX (FNZ07_08530).
* 3-Phosphonopyruvate <=> Phosphonoacetaldehyde. 3-Phosphonopyruvate <=> Phosphonoacetaldehyde + CO2 (R04053, EC 4.1.1.82). Catalysed by phosphonopyruvate decarboxylase: aepY (FNZ07_08535).
* Thiamin monophosphate <=> Thiamine. Thiamin monophosphate + H2O <=> Thiamine + Orthophosphate (R02135, EC 3.1.3.100). Catalysed by ribosome biogenesis GTPase / thiamine phosphate phosphatase: rsgA (FNZ07_27815).
* 2-trans,6-trans-Farnesal <=> Farnesoic acid. 2-trans,6-trans-Farnesal + NAD+ + H2O <=> Farnesoic acid + NADH + H+ (R08146, EC 1.2.1.3). Catalysed by aldehyde dehydrogenase (NAD+): FNZ07_02345, FNZ07_13335, FNZ07_16440, FNZ07_18880.
* Naphthalene <=> cis-1,2-Dihydronaphthalene-1,2-diol. Naphthalene + Oxygen + NADH + H+ <=> cis-1,2-Dihydronaphthalene-1,2-diol + NAD+ (R02968, EC 1.14.12.12). Catalysed by naphthalene 1,2-dioxygenase ferredoxin component: FNZ07_23535, FNZ07_29065.
* Undecaprenyl phosphate alpha-L-Ara4FN <=> Undecaprenyl phosphate alpha-L-Ara4N. Undecaprenyl phosphate alpha-L-Ara4FN + H2O <=> Undecaprenyl phosphate alpha-L-Ara4N + Formate (R07662, EC 3.5.1.-). Catalysed by undecaprenyl phosphate-alpha-L-ara4FN deformylase: FNZ07_22115.
* L-Threonine <=> 2-Oxobutanoate. L-Threonine <=> 2-Oxobutanoate + Ammonia (R00996, EC 4.3.1.19). Catalysed by threonine dehydratase: FNZ07_05510, FNZ07_22435, ilvA; L-serine/L-threonine ammonia-lyase: FNZ07_21170.
* (Gal)1 (GlcNAc)2 (S)1 <=> (Gal)1 (GlcNAc)1 (S)1. G13074 + H2O <=> G01391 + N-Acetyl-D-glucosamine (R07809, EC 3.2.1.52). Catalysed by hexosaminidase: FNZ07_11645.
* (Gal)1 (GlcNAc)2 (S)2 <=> (Gal)1 (GlcNAc)1 (S)1. G13073 + H2O <=> G01391 + N-Acetyl-D-glucosamine 6-sulfate (R07810, EC 3.2.1.52). Catalysed by hexosaminidase: FNZ07_11645.
* S-Adenosyl-L-homocysteine <=> S-Ribosyl-L-homocysteine. S-Adenosyl-L-homocysteine + H2O <=> S-Ribosyl-L-homocysteine + Adenine (R00194, EC 3.2.2.9). Catalysed by adenosylhomocysteine nucleosidase: FNZ07_26945.
* 7,8-Dihydroneopterin 3'-triphosphate <=> 6-Pyruvoyltetrahydropterin. 7,8-Dihydroneopterin 3'-triphosphate <=> 6-Pyruvoyltetrahydropterin + Triphosphate (R04286, EC 4.2.3.12). Catalysed by 6-pyruvoyltetrahydropterin/6-carboxytetrahydropterin synthase: queD.
* L-Serine <=> O-Acetyl-L-serine. L-Serine + Acetyl-CoA <=> O-Acetyl-L-serine + CoA (R00586, EC 2.3.1.30). Catalysed by serine O-acetyltransferase: FNZ07_07595, FNZ07_08680, cysE (FNZ07_25035).
* Ammonia <=> L-Glutamine. ATP + L-Glutamate + Ammonia <=> ADP + Orthophosphate + L-Glutamine (R00253, EC 6.3.1.2). Catalysed by glutamine synthetase: FNZ07_01320, FNZ07_11810, glnA (FNZ07_25595).
* (2R)-3-Sulfolactate <=> 3-Sulfopyruvate. (2R)-3-Sulfolactate + NAD+ <=> 3-Sulfopyruvate + NADH + H+ (R07136, EC 1.1.1.37). Catalysed by malate dehydrogenase: FNZ07_06030.
* L-Arginine <=> L-Ornithine + Urea. L-Arginine + H2O <=> L-Ornithine + Urea (R00551, EC 3.5.3.1). Catalysed by arginase: FNZ07_00140.
* 3-Oxopropanoate <=> Acetyl-CoA. 3-Oxopropanoate + CoA + NAD+ <=> Acetyl-CoA + CO2 + NADH + H+ (R00705, EC 1.2.1.18, 1.2.1.27). Catalysed by malonate-semialdehyde dehydrogenase (acetylating) / methylmalonate-semialdehyde dehydrogenase: FNZ07_32865, FNZ07_33275.
* 3-Oxopropanoate <=> Acetyl-CoA. 3-Oxopropanoate + CoA + NADP+ <=> Acetyl-CoA + CO2 + NADPH + H+ (R00706, EC 1.2.1.18). Catalysed by malonate-semialdehyde dehydrogenase (acetylating) / methylmalonate-semialdehyde dehydrogenase: FNZ07_32865, FNZ07_33275.
* 3-Aminopropanal <=> beta-Alanine. 3-Aminopropanal + NAD+ + H2O <=> beta-Alanine + NADH + H+ (R00904, EC 1.2.1.3). Catalysed by aldehyde dehydrogenase (NAD+): FNZ07_02345, FNZ07_13335, FNZ07_16440, FNZ07_18880.
* 8-Amino-7-(carboxyamino)nonanoate <=> Dethiobiotin. 8-Amino-7-(carboxyamino)nonanoate + ATP <=> Dethiobiotin + ADP + Orthophosphate (R12934, EC 6.3.3.3). Catalysed by dethiobiotin synthetase: bioD.
* L-Histidine <=> Hercynine. L-Histidine + 3 S-Adenosyl-L-methionine + H+ <=> Hercynine + 3 S-Adenosyl-L-homocysteine (R01169, EC 2.1.1.44). Catalysed by L-histidine Nalpha-methyltransferase: egtD (FNZ07_04790).
* 1D-myo-Inositol 3-phosphate <=> myo-Inositol. 1D-myo-Inositol 3-phosphate + H2O <=> myo-Inositol + Orthophosphate (R01187, EC 3.1.3.25). Catalysed by myo-inositol-1(or 4)-monophosphatase: FNZ07_25045.
* N4-Acetylaminobutanal <=> 4-Acetamidobutanoate. N4-Acetylaminobutanal + NAD+ + H2O <=> 4-Acetamidobutanoate + NADH + H+ (R05050, EC 1.2.1.3). Catalysed by aldehyde dehydrogenase (NAD+): FNZ07_02345, FNZ07_13335, FNZ07_16440, FNZ07_18880.
* D-arabino-Hex-3-ulose 6-phosphate <=> D-Fructose 6-phosphate (R05339, EC 5.3.1.27). Catalysed by 6-phospho-3-hexuloisomerase: FNZ07_17940.
* (S)-Malate <=> Pyruvate + CO2. (S)-Malate + NADP+ <=> Pyruvate + CO2 + NADPH + H+ (R00216, EC 1.1.1.40). Catalysed by malate dehydrogenase (oxaloacetate-decarboxylating)(NADP+): FNZ07_15875, FNZ07_32115.
* 2-Oxo-2,3-dihydrofuran-5-acetate <=> 3-Oxoadipate. 2-Oxo-2,3-dihydrofuran-5-acetate + H2O <=> 3-Oxoadipate (R02991, EC 3.1.1.24). Catalysed by 3-oxoadipate enol-lactonase: pcaD (FNZ07_07635), FNZ07_11035.
* 1-Acyl-sn-glycerol 3-phosphate <=> Phosphatidate. Phosphatidate + CoA <=> 1-Acyl-sn-glycerol 3-phosphate + Acyl-CoA (R02241, EC 2.3.1.51). Catalysed by 1-acyl-sn-glycerol-3-phosphate acyltransferase: FNZ07_18100, FNZ07_30435.
* (S)-beta-Tyrosyl-[pcp] <=> (S)-3-Chloro-beta-tyrosyl-[pcp]. (S)-beta-Tyrosyl-[pcp] + FADH2 + Cl- + Oxygen + H+ <=> (S)-3-Chloro-beta-tyrosyl-[pcp] + FAD + 2 H2O (R11368, EC 1.14.19.-). Catalysed by flavin reductase: FNZ07_21825.
* (S)-1-Pyrroline-5-carboxylate <=> L-Proline. L-Proline + NAD+ <=> (S)-1-Pyrroline-5-carboxylate + NADH + H+ (R01248, EC 1.5.1.2). Catalysed by pyrroline-5-carboxylate reductase: FNZ07_16275.
* Prephenate <=> 3-(4-Hydroxyphenyl)pyruvate. Prephenate + NAD+ <=> 3-(4-Hydroxyphenyl)pyruvate + CO2 + NADH + H+ (R01728, EC 1.3.1.12). Catalysed by prephenate dehydrogenase: FNZ07_27980.
* Prephenate <=> L-Arogenate. Oxaloacetate + L-Arogenate <=> L-Aspartate + Prephenate (R01731, EC 2.6.1.57). Catalysed by aromatic-amino-acid transaminase: FNZ07_20055.
* Benzaldehyde <=> Benzoate. Benzaldehyde + NAD+ + H2O <=> Benzoate + NADH + H+ (R01419, EC 1.2.1.28). Catalysed by benzaldehyde dehydrogenase (NAD): FNZ07_01895, FNZ07_08835.
* 4,5-Dihydroxyphthalate <=> 3,4-Dihydroxybenzoate. 4,5-Dihydroxyphthalate <=> 3,4-Dihydroxybenzoate + CO2 (R01635, EC 4.1.1.55). Catalysed by 4,5-dihydroxyphthalate decarboxylase: FNZ07_20470.
* (R)-2-Aza-beta-tyrosyl-[pcp] <=> (R)-2-Aza-3-chloro-beta-tyrosyl-[pcp]. (R)-2-Aza-beta-tyrosyl-[pcp] + FADH2 + Cl- + Oxygen + H+ <=> (R)-2-Aza-3-chloro-beta-tyrosyl-[pcp] + FAD + 2 H2O (R11393, EC 1.14.19.-). Catalysed by flavin reductase: FNZ07_21825.
* L-Ornithine <=> D-Ornithine (R00672, EC 5.1.1.10). Catalysed by amino-acid racemase: FNZ07_25535.
* L-Arogenate <=> L-Phenylalanine. L-Arogenate <=> L-Phenylalanine + H2O + CO2 (R00691, EC 4.2.1.51, 4.2.1.91). Catalysed by cyclohexadienyl dehydratase: FNZ07_33140; chorismate mutase / prephenate dehydratase: FNZ07_10065, pheA.
* UDP-glucuronate <=> UDP-D-xylose. UDP-glucuronate <=> UDP-D-xylose + CO2 (R01384, EC 4.1.1.35). Catalysed by UDP-glucuronate decarboxylase: FNZ07_03575.
* N-Acylsphingosine <=> Glucosylceramide. UDP-glucose + N-Acylsphingosine <=> UDP + Glucosylceramide (R01497, EC 2.4.1.80). Catalysed by ceramide glucosyltransferase: FNZ07_11175, FNZ07_20550.
* Hexadecanoic acid <=> Palmitoyl-CoA. ATP + Hexadecanoic acid + CoA <=> AMP + Palmitoyl-CoA + Diphosphate (R01280, EC 6.2.1.3). Catalysed by long-chain-fatty-acid---CoA ligase: FNZ07_00995, FNZ07_03330, FNZ07_12795, FNZ07_21545, FNZ07_29670, FNZ07_30940.
* Ubiquinone + NADH + H+ => Ubiquinol + NAD+. Ubiquinone + NADH + H+ + 4 H+ <=> Ubiquinol + NAD+ + 4 H+ (R11945, EC 7.1.1.2). Catalysed by NADH-quinone oxidoreductase subunit A: FNZ07_19780; NADH-quinone oxidoreductase subunit B: FNZ07_19785; NADH-quinone oxidoreductase subunit C: FNZ07_19790; NADH-quinone oxidoreductase subunit D: FNZ07_19795; NADH-quinone oxidoreductase subunit E: nuoE (FNZ07_19800); NADH-quinone oxidoreductase subunit F: nuoF (FNZ07_19805); NADH-quinone oxidoreductase subunit G: FNZ07_19810; NADH-quinone oxidoreductase subunit H: nuoH (FNZ07_19815); NADH-quinone oxidoreductase subunit I: nuoI (FNZ07_19820); NADH-quinone oxidoreductase subunit J: FNZ07_19825; NADH-quinone oxidoreductase subunit K: nuoK (FNZ07_19830); NADH-quinone oxidoreductase subunit L: nuoL (FNZ07_19835); NADH-quinone oxidoreductase subunit M: FNZ07_19840; NADH-quinone oxidoreductase subunit N: nuoN (FNZ07_19845).
* D-Ribose 5-phosphate <=> 5-Phospho-alpha-D-ribose 1-diphosphate. ATP + D-Ribose 5-phosphate <=> AMP + 5-Phospho-alpha-D-ribose 1-diphosphate (R01049, EC 2.7.6.1). Catalysed by ribose-phosphate pyrophosphokinase: FNZ07_15540.
* Thiosulfate <=> Sulfate. Thiosulfate + 5 H2O + 8 Ferricytochrome c <=> 2 Sulfate + 8 Ferrocytochrome c + 10 H+ (R10151). Catalysed by sulfane dehydrogenase subunit SoxC: soxC (FNZ07_11255); S-disulfanyl-L-cysteine oxidoreductase SoxD: FNZ07_11260.
* Salicylate <=> 2,5-Dihydroxybenzoate. Salicylate + NADH + Oxygen + H+ <=> 2,5-Dihydroxybenzoate + NAD+ + H2O (R07709, EC 1.14.13.172). Catalysed by naphthalene 1,2-dioxygenase ferredoxin component: FNZ07_23535, FNZ07_29065; salicylate 5-hydroxylase large subunit: FNZ07_23545, FNZ07_29075; salicylate 5-hydroxylase small subunit: FNZ07_23540, FNZ07_29070.
